Purine metabolism in Roseburia intestinalis M50/1
Subsystem of Roseburia_intestinalis_M50/1_SEED_model (LuisSoares/MMinte), a genome-scale metabolic model of Roseburia intestinalis M50/1. It holds 52 reactions and 60 genes.
The model file names no subsystems; reactions are grouped by the subsystem or pathway that their identifiers have in BiGG, VMH, KEGG or MetaCyc, so a group may be only a fragment of its pathway.

1. ATP phosphohydrolase (protein-secreting), EC 3.6.1.15, 3.6.1.3, 3.6.1.5
   H2O + ATP -> ADP + Phosphate + H+  (cytosol_0)
   Genes: fig|657315.3.peg.389

2. guanosine 3 5 bisdiphosphate 3 diphosphohydrolase, EC 3.1.7.2
   H2O + Guanosine 3',5'-bis(diphosphate) -> PPi + GDP  (cytosol_0)
   Genes: fig|657315.3.peg.2006

3. ATP:AMP phosphotransferase, EC 2.7.4.3
   ATP + AMP + H+ <-> 2 ADP  (cytosol_0)
   Genes: (fig|657315.3.peg.2499 or RefSeq.657315.3.FP929049.CDS.1416810.1417454.fwd) or RefSeq.657315.3.FP929049.CDS.2720228.2721028.rev

4. 2'-Deoxyguanosine 5'-monophosphate phosphohydrolase, EC 3.1.3.5
   H2O + dGMP -> Phosphate + Deoxyguanosine  (cytosol_0)
   Genes: fig|657315.3.peg.632

5. Deoxyguanosine:orthophosphate ribosyltransferase, EC 2.4.2.1, 2.4.2.4
   Phosphate + Deoxyguanosine <-> Guanine + deoxyribose-1-phosphate  (cytosol_0)
   Genes: fig|657315.3.peg.3792

6. guanosine phosphate alpha D ribosyltransferase, EC 2.4.2.1, 2.4.2.15
   Phosphate + Guanosine <-> Guanine + Ribose 1-phosphate  (cytosol_0)
   Genes: fig|657315.3.peg.3792

7. GMP diphosphate 5 phospho alpha D ribosyltransferase, EC 2.4.2.22, 2.4.2.7, 2.4.2.8
   PRPP + Guanine -> PPi + H+ + GMP  (cytosol_0)
   Genes: fig|657315.3.peg.2670

8. Guanosine 5'-monophosphate phosphohydrolase, EC 3.1.3.5
   H2O + GMP -> Phosphate + Guanosine  (cytosol_0)
   Genes: fig|657315.3.peg.632

9. ATP GMP phosphotransferase, EC 2.7.4.8
   ATP + H+ + GMP <-> ADP + GDP  (cytosol_0)
   Genes: (fig|657315.3.peg.524 or RefSeq.657315.3.FP929049.CDS.3342340.3342927.fwd or fig|657315.3.peg.3490) or (fig|657315.3.peg.524 or RefSeq.657315.3.FP929049.CDS.3342340.3342927.fwd or fig|657315.3.peg.3490)

10. Guanine aminohydrolase, EC 3.5.4.3
   H2O + H+ + Guanine -> NH3 + XAN  (cytosol_0)
   Genes: fig|657315.3.peg.768

11. XMP:pyrophosphate phosphoribosyltransferase, EC 2.4.2.22, 2.4.2.8
   PRPP + XAN -> PPi + H+ + XMP  (cytosol_0)
   Genes: fig|657315.3.peg.2670 or fig|657315.3.peg.3389

12. Xanthosine 5'-phosphate phosphohydrolase, EC 3.1.3.5
   H2O + XMP -> Phosphate + Xanthosine  (cytosol_0)
   Genes: fig|657315.3.peg.632

13. Xanthosine:orthophosphate ribosyltransferase, EC 2.4.2.-, 2.4.2.1
   Phosphate + Xanthosine <-> XAN + Ribose 1-phosphate  (cytosol_0)
   Genes: fig|657315.3.peg.3792

14. inosine phosphate alpha D ribosyltransferase, EC 2.4.2.1, 2.4.2.15
   Phosphate + Inosine <-> HYXN + Ribose 1-phosphate  (cytosol_0)
   Genes: fig|657315.3.peg.3792

15. IMP diphosphate phospho D ribosyltransferase, EC 2.4.2.8
   PRPP + HYXN -> PPi + H+ + IMP  (cytosol_0)
   Genes: fig|657315.3.peg.2670

16. IMP:L-aspartate ligase (GDP-forming), EC 6.3.4.4
   GTP + L-Aspartate + IMP -> Phosphate + GDP + 2 H+ + Adenylosuccinate  (cytosol_0)
   Genes: fig|657315.3.peg.2195 or fig|657315.3.peg.3751

17. N6 1 2 dicarboxyethylAMP AMP lyase fumarate forming, EC 4.3.2.2
   Adenylosuccinate <-> AMP + Fumarate  (cytosol_0)
   Genes: (RefSeq.657315.3.FP929049.CDS.3908321.3909772.fwd or fig|657315.3.peg.1128) or (RefSeq.657315.3.FP929049.CDS.3908321.3909772.fwd or fig|657315.3.peg.1128)

18. 1 5 Phosphoribosyl 5 amino 4 N succinocarboxamide imidazole AMP lyase, EC 4.3.2.2
   SAICAR <-> H+ + Fumarate + AICAR  (cytosol_0)
   Genes: (RefSeq.657315.3.FP929049.CDS.3908321.3909772.fwd or fig|657315.3.peg.1128) or (RefSeq.657315.3.FP929049.CDS.3908321.3909772.fwd or fig|657315.3.peg.1128)

19. 10 Formyltetrahydrofolate 5 phosphoribosyl 5 amino 4 imidazolecarboxamide formyltransferase, EC 2.1.2.3
   10-Formyltetrahydrofolate + AICAR <-> Tetrahydrofolate + FAICAR  (cytosol_0)
   Genes: fig|657315.3.peg.2134 and fig|657315.3.peg.2134

20. 10 Formyltetrahydrofolate 5 phosphoribosylglycinamide formyltransferase, EC 2.1.2.2
   10-Formyltetrahydrofolate + GAR <-> H+ + Tetrahydrofolate + N-Formyl-GAR  (cytosol_0)
   Genes: fig|657315.3.peg.819 or fig|657315.3.peg.819

21. 5 Phosphoribosylformylglycinamide L glutamine amido ligase ADP forming, EC 6.3.5.3
   H2O + ATP + L-Glutamine + N-Formyl-GAR -> ADP + Phosphate + L-Glutamate + H+ + 5'-Phosphoribosylformylglycinamidine  (cytosol_0)
   Genes: unknown gene and fig|657315.3.peg.1113 and fig|657315.3.peg.1113

22. 2 Formamido N1 5 phosphoribosylacetamidine cyclo ligase ADP forming, EC 6.3.3.1
   ATP + 5'-Phosphoribosylformylglycinamidine <-> ADP + Phosphate + H+ + AIR  (cytosol_0)
   Genes: fig|657315.3.peg.818 or fig|657315.3.peg.818

23. IMP 1,2-hydrolase (decyclizing), EC 2.1.2.3, 3.5.4.10
   H2O + IMP <-> FAICAR  (cytosol_0)
   Genes: fig|657315.3.peg.2134 and fig|657315.3.peg.2134

24. Inosine 5'-monophosphate phosphohydrolase, EC 3.1.3.5, 3.1.3.99
   H2O + IMP -> Phosphate + Inosine  (cytosol_0)
   Genes: fig|657315.3.peg.632

25. IMP:NAD+ oxidoreductase, EC 1.1.1.205
   H2O + NAD + IMP <-> NADH + H+ + XMP  (cytosol_0)
   Genes: RefSeq.657315.3.FP929049.CDS.1286167.1287621.rev or fig|657315.3.peg.2377

26. Deoxyinosine:orthophosphate ribosyltransferase, EC 2.4.2.1, 2.4.2.4
   Phosphate + Deoxyinosine <-> HYXN + deoxyribose-1-phosphate  (cytosol_0)
   Genes: fig|657315.3.peg.3792

27. Deoxyadenosine:orthophosphate ribosyltransferase, EC 2.4.2.1
   Phosphate + Deoxyadenosine <-> Adenine + deoxyribose-1-phosphate  (cytosol_0)
   Genes: fig|657315.3.peg.3792

28. Adenine aminohydrolase, EC 3.5.4.2
   H2O + H+ + Adenine -> NH3 + HYXN  (cytosol_0)
   Genes: fig|657315.3.peg.841 or RefSeq.657315.3.FP929049.CDS.3626521.3628209.fwd

29. Adenosine phosphate alpha D ribosyltransferase, EC 2.4.2.1
   Phosphate + Adenosine <-> Adenine + Ribose 1-phosphate  (cytosol_0)
   Genes: fig|657315.3.peg.3792

30. urate 3 ribonucleoside phosphate D ribosyltransferase, EC 2.4.2.16
   Phosphate + Urate-3-ribonucleoside <-> Urate + Ribose 1-phosphate  (cytosol_0)
   Genes: fig|657315.3.peg.3402

31. 2 Deoxyguanosine 5 triphosphate oxydized thioredoxin 2 oxidoreductase, EC 1.17.4.2
   GTP + trdrd -> H2O + dGTP + trdox  (cytosol_0)
   Genes: fig|657315.3.peg.3958

32. 5 phosphoribosylamine diphosphate phospho alpha D ribosyltransferase glutamate amidating, EC 2.4.2.14
   H2O + L-Glutamine + PRPP -> PPi + L-Glutamate + H+ + 5-Phosphoribosylamine  (cytosol_0)
   Genes: (fig|657315.3.peg.1127 or RefSeq.657315.3.FP929049.CDS.3906829.3908292.fwd) or (fig|657315.3.peg.3807 or RefSeq.657315.3.FP929049.CDS.2697789.2698799.rev)

33. 5-Phospho-D-ribosylamine:glycine ligase (ADP-forming), EC 6.3.4.13
   ATP + Glycine + 5-Phosphoribosylamine -> ADP + Phosphate + H+ + GAR  (cytosol_0)
   Genes: RefSeq.657315.3.FP929049.CDS.3604016.3605293.fwd or fig|657315.3.peg.820

34. Adenosine 5'-monophosphate phosphohydrolase, EC 3.1.3.5
   H2O + AMP -> Phosphate + Adenosine  (cytosol_0)
   Genes: fig|657315.3.peg.632

35. ATP:adenosine 5'-phosphotransferase, EC 2.7.1.20, 2.7.1.74
   ATP + Adenosine <-> ADP + AMP + H+  (cytosol_0)
   Genes: fig|657315.3.peg.2127 or RefSeq.657315.3.FP929049.CDS.1046164.1046892.fwd

36. ATP:(d)GMP phosphotransferase, EC 2.7.4.12, 2.7.4.8
   ATP + H+ + dGMP <-> ADP + dGDP  (cytosol_0)
   Genes: (fig|657315.3.peg.524 or RefSeq.657315.3.FP929049.CDS.3342340.3342927.fwd or fig|657315.3.peg.3490) or (fig|657315.3.peg.524 or RefSeq.657315.3.FP929049.CDS.3342340.3342927.fwd or fig|657315.3.peg.3490)

37. 1 5 Phosphoribosyl 5 amino 4 carboxyimidazole L aspartate ligase ADP forming, EC 6.3.2.6
   ATP + L-Aspartate + 5'-Phosphoribosyl-4-carboxy-5-aminoimidazole -> ADP + Phosphate + H+ + SAICAR  (cytosol_0)
   Genes: (RefSeq.657315.3.FP929049.CDS.3905937.3906815.fwd or fig|657315.3.peg.1126) or fig|657315.3.peg.818

38. ADPribose ribophosphohydrolase, EC 3.6.1.-, 3.6.1.13, 3.6.1.21
   H2O + ADPribose -> AMP + 2 H+ + ribose-5-phosphate  (cytosol_0)
   Genes: RefSeq.657315.3.FP929049.CDS.2909245.2909724.fwd or RefSeq.657315.3.FP929049.CDS.2425089.2425541.rev or RefSeq.657315.3.FP929049.CDS.2646044.2646598.rev or fig|657315.3.peg.3659 or RefSeq.657315.3.FP929049.CDS.1895636.1896148.fwd

39. Ureidoglycine aminohydrolase, EC 3.5.3.-, 3.5.3.26
   H2O + Ureidoglycine <-> NH3 + Ureidoglycolate  (cytosol_0)
   Genes: RefSeq.657315.3.FP929049.CDS.1347812.1349035.fwd or fig|657315.3.peg.2428

40. ATP:sulfate adenylyltransferase, EC 2.7.7.4
   ATP + Sulfate <-> PPi + APS  (cytosol_0)
   Genes: (fig|657315.3.peg.2678 or RefSeq.657315.3.FP929049.CDS.1600815.1601714.fwd) or (RefSeq.657315.3.FP929049.CDS.1601715.1603406.fwd or fig|657315.3.peg.2679)

41. ATP GTP 3 diphosphotransferase, EC 2.7.6.5
   ATP + GTP <-> AMP + 2 H+ + Guanosine 5'-triphosphate,3'-diphosphate  (cytosol_0)
   Genes: fig|657315.3.peg.2006 or (fig|657315.3.peg.1081 or fig|657315.3.peg.962 or fig|657315.3.peg.1342)

42. ATP diphosphate lyase cyclizing 3 5 cyclic AMP forming, EC 4.6.1.1
   ATP -> PPi + H+ + cAMP  (cytosol_0)
   Genes: RefSeq.657315.3.FP929049.CDS.798145.798591.rev or RefSeq.657315.3.FP929049.CDS.798145.798591.rev

43. Urea amidohydrolase, EC 3.5.1.5
   H2O + 2 H+ + Urea -> CO2 + 2 NH3  (cytosol_0)
   Genes: fig|657315.3.peg.2429 or RefSeq.657315.3.FP929049.CDS.1349113.1350003.fwd

44. ATP dAMP phosphotransferase, EC 2.7.4.11, 2.7.4.3
   ATP + H+ + dAMP <-> ADP + dADP  (cytosol_0)
   Genes: (fig|657315.3.peg.2499 or RefSeq.657315.3.FP929049.CDS.1416810.1417454.fwd) or RefSeq.657315.3.FP929049.CDS.2720228.2721028.rev

45. 2',3'-Cyclic AMP 3'-nucleotidohydrolase, EC 3.1.4.16
   H2O + 2',3'-Cyclic AMP -> H+ + 3'-AMP  (cytosol_0)
   Genes: fig|657315.3.peg.627

46. 2',3'-Cyclic GMP 3'-nucleotidohydrolase, EC 3.1.4.16
   H2O + 2',3'-Cyclic GMP -> H+ + Gp  (cytosol_0)
   Genes: fig|657315.3.peg.627

47. 2'-Deoxyadenosine 5'-monophosphate phosphohydrolase, EC 3.1.3.5
   H2O + dAMP -> Phosphate + Deoxyadenosine  (cytosol_0)
   Genes: fig|657315.3.peg.632

48. ATP:carbamate phosphotransferase, EC 2.7.2.2
   ATP + CO2 + NH3 <-> ADP + 2 H+ + Carbamoylphosphate  (cytosol_0)
   Genes: fig|657315.3.peg.64 or RefSeq.657315.3.FP929049.CDS.2917372.2918304.fwd

49. 5-Hydroxyisourate amidohydrolase, EC 3.5.2.17
   H2O + 5-Hydroxyisourate -> H+ + 5-Hydroxy-2-oxo-4-ureido-2,5-dihydro-1H-imidazole-5-carboxylate  (cytosol_0)
   Genes: fig|657315.3.peg.2001 or fig|657315.3.peg.616 or RefSeq.657315.3.FP929049.CDS.912445.913770.fwd

50. rxn04457
   5-Hydroxy-2-oxo-4-ureido-2,5-dihydro-1H-imidazole-5-carboxylate -> CO2 + (R)-Allantoin  (cytosol_0)
   Genes: unknown gene

51. 2 Deoxyadenosine 5 triphosphate oxydized thioredoxin 2 oxidoreductase, EC 1.17.4.2
   ATP + trdrd -> H2O + dATP + trdox  (cytosol_0)
   Genes: fig|657315.3.peg.3958

52. rxn03323, EC 3.5.3.-
   H2O + 2 H+ + 5-Ureido-4-imidazole carboxylate <-> CO2 + NH3 + 5-Amino-4-imidazole carboxylate  (cytosol_0)
   Genes: RefSeq.657315.3.FP929049.CDS.1347812.1349035.fwd or fig|657315.3.peg.2428

Genes: fig|657315.3.peg.2670, fig|657315.3.peg.389, fig|657315.3.peg.3792, RefSeq.657315.3.FP929049.CDS.3908321.3909772.fwd, fig|657315.3.peg.1128, fig|657315.3.peg.2006, fig|657315.3.peg.2499, RefSeq.657315.3.FP929049.CDS.1416810.1417454.fwd, RefSeq.657315.3.FP929049.CDS.2720228.2721028.rev, fig|657315.3.peg.841, RefSeq.657315.3.FP929049.CDS.3626521.3628209.fwd, fig|657315.3.peg.632, fig|657315.3.peg.3958, fig|657315.3.peg.1127, RefSeq.657315.3.FP929049.CDS.3906829.3908292.fwd, fig|657315.3.peg.3807, RefSeq.657315.3.FP929049.CDS.2697789.2698799.rev, fig|657315.3.peg.2195, fig|657315.3.peg.3751, fig|657315.3.peg.524, RefSeq.657315.3.FP929049.CDS.3342340.3342927.fwd, fig|657315.3.peg.3490, RefSeq.657315.3.FP929049.CDS.3905937.3906815.fwd, fig|657315.3.peg.1126, fig|657315.3.peg.818, fig|657315.3.peg.3389, fig|657315.3.peg.2134, RefSeq.657315.3.FP929049.CDS.2909245.2909724.fwd, RefSeq.657315.3.FP929049.CDS.2425089.2425541.rev, RefSeq.657315.3.FP929049.CDS.2646044.2646598.rev, fig|657315.3.peg.3659, RefSeq.657315.3.FP929049.CDS.1895636.1896148.fwd, RefSeq.657315.3.FP929049.CDS.1347812.1349035.fwd, fig|657315.3.peg.2428, RefSeq.657315.3.FP929049.CDS.3604016.3605293.fwd, fig|657315.3.peg.820, fig|657315.3.peg.3402, fig|657315.3.peg.2678, RefSeq.657315.3.FP929049.CDS.1600815.1601714.fwd, RefSeq.657315.3.FP929049.CDS.1601715.1603406.fwd, fig|657315.3.peg.2679, fig|657315.3.peg.1081, fig|657315.3.peg.962, fig|657315.3.peg.1342, RefSeq.657315.3.FP929049.CDS.798145.798591.rev, fig|657315.3.peg.2429, RefSeq.657315.3.FP929049.CDS.1349113.1350003.fwd, fig|657315.3.peg.627, RefSeq.657315.3.FP929049.CDS.1286167.1287621.rev, fig|657315.3.peg.2377, fig|657315.3.peg.1113, fig|657315.3.peg.2127, RefSeq.657315.3.FP929049.CDS.1046164.1046892.fwd, fig|657315.3.peg.64, RefSeq.657315.3.FP929049.CDS.2917372.2918304.fwd, fig|657315.3.peg.2001, fig|657315.3.peg.616, RefSeq.657315.3.FP929049.CDS.912445.913770.fwd, fig|657315.3.peg.768, fig|657315.3.peg.819